AGORA2 Salmonella enterica subsp enterica serovar Newport str CVM 33953: O-glycan degradation
Organism: Salmonella enterica subsp enterica serovar Newport str CVM 33953
5 reactions and 4 genes.

- CMP-N-acetyl-beta-neuraminate(2-) + ganglioside GM1 <=> CMP + GD1b + proton in the cytosol. GD1b synthase, encoded by WP_000348074.1 or SEEN953_RS31535.
- N-Acetyl-D-galactosaminyl-1,4-beta-N-acetylneuraminyl-2,3-alpha-D- galactosyl-1,4-beta-D-glucosylceramide + CMP-N-acetyl-beta-neuraminate(2-) <=> CMP + GD2 + proton in the cytosol. GD2 synthase, encoded by WP_000348074.1 or SEEN953_RS31535.
- CMP-N-acetyl-beta-neuraminate(2-) + GT1a <=> CMP + GQ1 + proton in the cytosol. GQ1 synthase, encoded by SEEN953_RS31535 or WP_000348074.1.
- CMP-N-acetyl-beta-neuraminate(2-) + N-acetylneuraminosyl-D-galactosyl-N-acetyl-D-galactosaminyl-(N-acetylneuraminosyl)-D-galactosyl-D-glucosylceramide dianion <=> CMP + GT1b + proton in the cytosol. GT1b synthase, encoded by SEEN953_RS31535 or WP_000348074.1.
- GT1b + Water => N-acetylneuraminate + GD1b in the cytosol. Sialidase, Cytosol (Neu2), encoded by SEEN953_RS46095 or WP_000871555.1. MetaNetX MNXR85310.

Genes: WP_000348074.1, SEEN953_RS31535, SEEN953_RS46095, WP_000871555.1